Vitamin B2 metabolism in Salmonella enterica subsp enterica serovar Agona str 69 H 06
Subsystem of AGORA2 Salmonella enterica subsp enterica serovar Agona str 69 H 06, a genome-scale metabolic model of Salmonella enterica subsp enterica serovar Agona str 69 H 06, version 2.01. It holds 15 reactions and 17 genes.

reaction | equation | compartment | EC | gene rule | PMID
DB4PS: 3,4-Dihydroxy-2-butanone-4-phosphate synthase | D-ribulose 5-phosphate(2-) → 3,4-dihydroxy-2-butanone 4-phosphate + Formate + H+ | cytosol | 4.1.99.12 | 1265633.3.3547_6.peg | -
RBFSa: riboflavin synthase | 4-(1-D-Ribitylamino)-5-aminouracil + 3,4-dihydroxy-2-butanone 4-phosphate → 6,7-Dimethyl-8-(1-D-ribityl)lumazine + 2 H2O + phosphate | cytosol | 2.5.1.9 | 1265633.3.4355_8.peg | -
RBFSb: riboflavin synthase | 2 6,7-Dimethyl-8-(1-D-ribityl)lumazine → 4-(1-D-Ribitylamino)-5-aminouracil + Riboflavin | cytosol | 2.5.1.9 | 1265633.3.285_10.peg | -
RBF5PT: CTP:riboflavin 5-phosphotransferase | CTP + Riboflavin ⇌ CDP + FMN + H+ | cytosol | - | WP_000706466.1 | -
ACP1_FMN_: Acid Phosphatase (FMN) | FMN + H2O → phosphate + Riboflavin | cytosol | 3.1.3.2 | WP_000985574.1 | -
RBFK: Riboflavin Kinase | ATP + Riboflavin → ADP + FMN + H+ | cytosol | 2.7.1.26 | 1265633.3.3751_19_17.peg | -
FMNAT: FMN Adenylyltransferase | ATP + FMN + H+ → FAD + Diphosphate | cytosol | 2.7.7.2 | 1265633.3.3751_19_17.peg | -
DHPPDA2: diaminohydroxyphosphoribosylaminopryrimidine deaminase (25drapp) | 2,5-Diamino-6-(ribosylamino)-4-(3H)-pyrimidinone 5-phosphate + H2O + H+ → 5-Amino-6-(5-phosphoribosylamino)uracil + Ammonium | cytosol | 3.5.4.26 | 1265633.3.4354_2_5.peg | -
APRAUR: 5-amino-6-(5-phosphoribosylamino)uracil reductase | 5-Amino-6-(5-phosphoribosylamino)uracil + H+ + NADPH → 5-Amino-6-(5-phosphoribitylamino)uracil + NADP+ | cytosol | 1.1.1.193 | 1265633.3.4354_2_5.peg | -
PMDPHT: pyrimidine phosphatase | 5-Amino-6-(5-phosphoribitylamino)uracil + H2O → 4-(1-D-Ribitylamino)-5-aminouracil + phosphate | cytosol | 3.1.3.- | WP_000830109.1 | -
FERO: Ferroxidase | 4 Fe2+ + 4 H+ + O2 → 4 Fe3+ + 2 H2O | cytosol | 1.16.3.1 | SA69_RS17750 | -
GTPCII: GTP cyclohydrolase II | GTP + 3 H2O → 2,5-Diamino-6-hydroxy-4-(5-phosphoribosylamino)-pyrimidine + Formate + 2 H+ + Diphosphate | cytosol | 3.5.4.25 | 1265633.3.3921.peg | -
DHPPDA: diaminohydroxyphosphoribosylaminopyrimidine deaminase | 2,5-Diamino-6-hydroxy-4-(5-phosphoribosylamino)-pyrimidine + H2O + H+ → 5-Amino-6-(5-phosphoribosylamino)uracil + Ammonium | cytosol | 3.5.4.26 | SA69_RS26615 and SA69_RS26615 | -
GTPDPK: GTP diphosphokinase | ATP + GTP → AMP + Guanosine 3-diphosphate 5-triphosphate + H+ | cytosol | 2.7.6.5 | SA69_RS18280 or SA69_RS16500 | -
NTD5_a: 5-Nucleotidase (dTMP) | H2O + NMN → phosphate + N-Ribosylnicotinamide | cytosol | 3.1.3.35, 3.1.3.5, 3.1.3.89 | (SA69_RS21880 or SA69_RS16900 or SA69_RS23835) or SA69_RS14465 | -